178339.10 (emmamglass/ProbioticsAndWomensHealth): Glyoxylate and dicarboxylate metabolism
Organism: Pauljensenia hongkongensis
6 reactions and 12 genes.
The model file names no subsystems; reactions are grouped by the subsystem or pathway that their identifiers have in BiGG, VMH, KEGG or MetaCyc, so a group may be only a fragment of its pathway.
Gene identifiers with a prefix, such as soo:FBF35_05110, appear to be sequence matches in KEGG and can belong to other species.

reaction | equation | compartment | EC | gene rule | PMID
Phosphoglycolate Phosphatase, Glyoxysomal | 2-Phosphoglycolate + H2O → Phosphate + Glycolate | cytosol | 3.1.3.18 | soo:FBF35_05110 or cgy:CGLY_10085 | -
(S)-2-Hydroxy-Acid Oxidase | Glycolate + O2 → H2O2 + Glyoxalate | cytosol | 1.1.3.15 | gmc:GY4MC1_3852 or dal:Dalk_0233 or beba:BWI17_00780 | -
3-Oxalomalate Glyoxylate-Lyase (Oxaloacetate-Forming) | 3-Oxalomalate ⇌ Oxaloacetate + Glyoxalate | cytosol | 4.1.3.13 | - | -
Formyltetrahydrofolate Hydrolase | H2O + 10-Formyltetrahydrofolate ⇌ Formate + H+ + Tetrahydrofolate | cytosol | 3.5.1.10 | soo:FBF35_08250 | -
Nad+ Oxidoreductase | NAD + Formate → NADH + CO2 | cytosol | 1.17.1.9, 1.2.1.2 | dsf:UWK_01281 or rlg:Rleg_3927 | -
Aminomethyltransferase | Glycine + Tetrahydrofolate + NAD ⇌ 5-10-Methylenetetrahydrofolate + NADH + CO2 + NH3 | cytosol | 1.4.4.2, 1.8.1.4, 2.1.2.10 | soo:FBF35_02260 or naj:B1756_10535 or grs:C7S20_18100 or soo:FBF35_05065 | -

Genes: soo:FBF35_02260, naj:B1756_10535, grs:C7S20_18100, soo:FBF35_05065, gmc:GY4MC1_3852, dal:Dalk_0233, beba:BWI17_00780, soo:FBF35_05110, cgy:CGLY_10085, dsf:UWK_01281, rlg:Rleg_3927, soo:FBF35_08250